Redox Metabolism in an organism or community that the file does not name
Subsystem of SRR9220470.asm1 (Gibbons-Lab/2021_microbiome_course_data), a genome-scale metabolic model of an organism or community that the file does not name. It holds 4 reactions and 5 genes.
The model file names no subsystems; reactions are grouped by the subsystem or pathway that their identifiers have in BiGG, VMH, KEGG or MetaCyc, so a group may be only a fragment of its pathway.

reaction | equation | compartment | EC | gene rule | PMID
Aldehyde dehydrogenase  formaldehyde  NAD | Formaldehyde + H2O + NAD+ → Formate + 2 H+ + NADH | cytosol | 1.2.1.46 | k141_15_357 or k141_2_381 | -
Formyl coa hydrolase | Formyl-CoA(4-) + H2O → CoA + Formate + H+ | cytosol | 3.1.2.10 | k141_15_459 | -
CMCBTFL | Carboxymycobactin T (R=8 carbon, final carbon is carboxyl group) [cytosol] + Iron (Fe3+) [extracellular space] → Iron(III) chelated carboxymycobactin T (R=8 carbon, final carbon is carboxyl group) [cytosol] | several | - | k141_15_111 and k141_3_13 | -
CMCBTFU | Iron(III) chelated carboxymycobactin T (R=8 carbon, final carbon is carboxyl group) → Carboxymycobactin T (R=8 carbon, final carbon is carboxyl group) + Iron (Fe3+) + H+ | cytosol | - | k141_15_111 and k141_3_13 | -